Lactobacillus agilis strain UMNLA3 (Tjmoutinho/Lactobacillus): Purine metabolism
Organism: Ligilactobacillus agilis
53 reactions and 37 genes.
The model file names no subsystems; reactions are grouped by the subsystem or pathway that their identifiers have in BiGG, VMH, KEGG or MetaCyc, so a group may be only a fragment of its pathway.

reaction | equation | compartment | EC | gene rule | PMID
ATP phosphohydrolase (protein-secreting) | H2O + ATP -> ADP + Phosphate + H+ | cytosol | 3.6.1.15, 3.6.1.3, 3.6.1.5 | 1601_._12_._peg_._1594 or 1601_._12_._peg_._2130 | -
guanosine-3',5'-bis(diphosphate) 3'-diphosphohydrolase | H2O + Guanosine 3',5'-bis(diphosphate) -> PPi + GDP | cytosol | 3.1.7.2 | 1601_._12_._peg_._606 | -
ATP:AMP phosphotransferase | ATP + AMP + H+ <-> 2 ADP | cytosol | 2.7.4.3 | 1601_._12_._peg_._1104 | -
2'-Deoxyguanosine 5'-triphosphate:oxydized-thioredoxin 2'-oxidoreductase | GTP + trdrd -> H2O + dGTP + trdox | cytosol | 1.17.4.2 | 1601_._12_._peg_._533 | -
5-phosphoribosylamine:diphosphate phospho-alpha-D-ribosyltransferase (glutamate-amidating) | H2O + L-Glutamine + PRPP -> PPi + L-Glutamate + H+ + 5-Phosphoribosylamine | cytosol | 2.4.2.14 | 1601_._12_._peg_._399 | -
5-Phospho-D-ribosylamine:glycine ligase (ADP-forming) | ATP + Glycine + 5-Phosphoribosylamine -> ADP + Phosphate + H+ + GAR | cytosol | 6.3.4.13 | 1601_._12_._peg_._395 | -
10-Formyltetrahydrofolate:5'-phosphoribosylglycinamide formyltransferase | 10-Formyltetrahydrofolate + GAR <-> H+ + Tetrahydrofolate + N-Formyl-GAR | cytosol | 2.1.2.2 | 1601_._12_._peg_._397 or 1601_._12_._peg_._397 | -
10-Formyltetrahydrofolate:5'-phosphoribosyl-5-amino-4-imidazolecarboxamide formyltransferase | 10-Formyltetrahydrofolate + AICAR <-> Tetrahydrofolate + FAICAR | cytosol | 2.1.2.3 | 1601_._12_._peg_._396 and 1601_._12_._peg_._396 | -
IMP 1,2-hydrolase (decyclizing) | H2O + IMP <-> FAICAR | cytosol | 2.1.2.3, 3.5.4.10 | 1601_._12_._peg_._396 and 1601_._12_._peg_._396 | -
5'-Phosphoribosylformylglycinamide:L-glutamine amido-ligase (ADP-forming) | H2O + ATP + L-Glutamine + N-Formyl-GAR -> ADP + Phosphate + L-Glutamate + H+ + 5'-Phosphoribosylformylglycinamidine | cytosol | 6.3.5.3 | 1601_._12_._peg_._400 and 1601_._12_._peg_._401 and 1601_._12_._peg_._402 | -
2-(Formamido)-N1-(5-phosphoribosyl)acetamidine cyclo-ligase (ADP-forming) | ATP + 5'-Phosphoribosylformylglycinamidine <-> ADP + Phosphate + H+ + AIR | cytosol | 6.3.3.1 | 1601_._12_._peg_._398 or 1601_._12_._peg_._398 | -
Adenosine 5'-monophosphate phosphohydrolase | H2O + AMP -> Phosphate + Adenosine | cytosol | 3.1.3.5 | 1601_._12_._peg_._290 | -
Adenosine ribohydrolase | H2O + Adenosine <-> D-Ribose + Adenine | cytosol | 3.2.2.1, 3.2.2.7, 3.2.2.8 | 1601_._12_._peg_._601 or 1601_._12_._peg_._63 | -
Xanthosine ribohydrolase | H2O + Xanthosine <-> D-Ribose + XAN | cytosol | 3.2.2.1, 3.2.2.8 | 1601_._12_._peg_._601 or 1601_._12_._peg_._63 | -
Inosine ribohydrolase | H2O + Inosine <-> D-Ribose + HYXN | cytosol | 3.2.2.1, 3.2.2.2, 3.2.2.8 | 1601_._12_._peg_._601 or 1601_._12_._peg_._63 | -
Guanosine ribohydrolase | H2O + Guanosine <-> D-Ribose + Guanine | cytosol | 3.2.2.1, 3.2.2.8 | 1601_._12_._peg_._601 or 1601_._12_._peg_._63 | -
guanosine:phosphate alpha-D-ribosyltransferase | Phosphate + Guanosine <-> Guanine + Ribose 1-phosphate | cytosol | 2.4.2.1, 2.4.2.15 | 1601_._12_._peg_._386 | -
GMP:diphosphate 5-phospho-alpha-D-ribosyltransferase | PRPP + Guanine -> PPi + H+ + GMP | cytosol | 2.4.2.22, 2.4.2.7, 2.4.2.8 | 1601_._12_._peg_._427 | -
inosine-5'-phosphate:NADP+ oxidoreductase (aminating) | NADPH + 2 H+ + GMP -> NADP + NH3 + IMP | cytosol | 1.6.6.8, 1.7.1.7 | 1601_._12_._peg_._1636 | -
IMP:L-aspartate ligase (GDP-forming) | GTP + L-Aspartate + IMP -> Phosphate + GDP + 2 H+ + Adenylosuccinate | cytosol | 6.3.4.4 | 1601_._12_._peg_._293 | -
N6-(1,2-dicarboxyethyl)AMP AMP-lyase (fumarate-forming) | Adenylosuccinate <-> AMP + Fumarate | cytosol | 4.3.2.2 | 1601_._12_._peg_._1670 or 1601_._12_._peg_._1670 | -
1-(5'-Phosphoribosyl)-5-amino-4-(N-succinocarboxamide)-imidazole AMP-lyase | SAICAR <-> H+ + Fumarate + AICAR | cytosol | 4.3.2.2 | 1601_._12_._peg_._1670 or 1601_._12_._peg_._1670 | -
Inosine 5'-monophosphate phosphohydrolase | H2O + IMP -> Phosphate + Inosine | cytosol | 3.1.3.5, 3.1.3.99 | 1601_._12_._peg_._290 | -
inosine:phosphate alpha-D-ribosyltransferase | Phosphate + Inosine <-> HYXN + Ribose 1-phosphate | cytosol | 2.4.2.1, 2.4.2.15 | 1601_._12_._peg_._386 | -
IMP:diphosphate phospho-D-ribosyltransferase | PRPP + HYXN -> PPi + H+ + IMP | cytosol | 2.4.2.8 | 1601_._12_._peg_._427 | -
IMP:NAD+ oxidoreductase | H2O + NAD + IMP <-> NADH + H+ + XMP | cytosol | 1.1.1.205 | 1601_._12_._peg_._2127 | -
Xanthosine 5'-phosphate phosphohydrolase | H2O + XMP -> Phosphate + Xanthosine | cytosol | 3.1.3.5 | 1601_._12_._peg_._290 | -
Xanthosine:orthophosphate ribosyltransferase | Phosphate + Xanthosine <-> XAN + Ribose 1-phosphate | cytosol | 2.4.2.-, 2.4.2.1 | 1601_._12_._peg_._386 | -
XMP:pyrophosphate phosphoribosyltransferase | PRPP + XAN -> PPi + H+ + XMP | cytosol | 2.4.2.22, 2.4.2.8 | 1601_._12_._peg_._427 or 1601_._12_._peg_._613 | -
Adenosine:phosphate alpha-D-ribosyltransferase | Phosphate + Adenosine <-> Adenine + Ribose 1-phosphate | cytosol | 2.4.2.1 | 1601_._12_._peg_._386 | -
AMP:diphosphate phospho-D-ribosyltransferase | PRPP + Adenine -> PPi + AMP + H+ | cytosol | 2.4.2.7, 2.4.2.8 | 1601_._12_._peg_._802 | -
Deoxyadenosine:orthophosphate ribosyltransferase | Phosphate + Deoxyadenosine <-> Adenine + deoxyribose-1-phosphate | cytosol | 2.4.2.1 | 1601_._12_._peg_._386 | -
Deoxyguanosine:orthophosphate ribosyltransferase | Phosphate + Deoxyguanosine <-> Guanine + deoxyribose-1-phosphate | cytosol | 2.4.2.1, 2.4.2.4 | 1601_._12_._peg_._386 | -
Deoxyinosine:orthophosphate ribosyltransferase | Phosphate + Deoxyinosine <-> HYXN + deoxyribose-1-phosphate | cytosol | 2.4.2.1, 2.4.2.4 | 1601_._12_._peg_._386 | -
urate-3-ribonucleoside:phosphate D-ribosyltransferase | Phosphate + Urate-3-ribonucleoside <-> Urate + Ribose 1-phosphate | cytosol | 2.4.2.16 | 1601_._12_._peg_._382 | -
Guanosine 5'-monophosphate phosphohydrolase | H2O + GMP -> Phosphate + Guanosine | cytosol | 3.1.3.5 | 1601_._12_._peg_._290 | -
ATP:GMP phosphotransferase | ATP + H+ + GMP <-> ADP + GDP | cytosol | 2.7.4.8 | 1601_._12_._peg_._821 or 1601_._12_._peg_._821 | -
ATP:adenosine 5'-phosphotransferase | ATP + Adenosine <-> ADP + AMP + H+ | cytosol | 2.7.1.20, 2.7.1.74 | 1601_._12_._peg_._1775 | -
1-(5-Phosphoribosyl)-5-amino-4-carboxyimidazole:L-aspartate ligase (ADP-forming) | ATP + L-Aspartate + 5'-Phosphoribosyl-4-carboxy-5-aminoimidazole -> ADP + Phosphate + H+ + SAICAR | cytosol | 6.3.2.6 | 1601_._12_._peg_._403 or 1601_._12_._peg_._398 | -
ADPribose ribophosphohydrolase | H2O + ADPribose -> AMP + 2 H+ + ribose-5-phosphate | cytosol | 3.6.1.-, 3.6.1.13, 3.6.1.21 | 1601_._12_._peg_._943 | -
2'-Deoxyadenosine 5'-diphosphate:oxidized-thioredoxin 2'-oxidoreductase | ADP + trdrd -> H2O + dADP + trdox | cytosol | 1.17.4.1 | 1601_._12_._peg_._1379 and 1601_._12_._peg_._1380 and 1601_._12_._peg_._1381 | -
ATP:dAMP phosphotransferase | ATP + H+ + dAMP <-> ADP + dADP | cytosol | 2.7.4.11, 2.7.4.3 | 1601_._12_._peg_._1104 | -
ATP:GTP 3'-diphosphotransferase | ATP + GTP <-> AMP + 2 H+ + Guanosine 5'-triphosphate,3'-diphosphate | cytosol | 2.7.6.5 | 1601_._12_._peg_._606 or 1601_._12_._peg_._543 | -
ATP diphosphate-lyase (cyclizing; 3',5'-cyclic-AMP-forming) | ATP -> PPi + H+ + cAMP | cytosol | 4.6.1.1 | 1601_._12_._peg_._175 or 1601_._12_._peg_._175 | -
2'-Deoxyguanosine 5'-diphosphate:oxidized-thioredoxin 2'-oxidoreductase | GDP + trdrd -> H2O + dGDP + trdox | cytosol | 1.17.4.1 | 1601_._12_._peg_._1379 and 1601_._12_._peg_._1380 and 1601_._12_._peg_._1381 | -
ATP:(d)GMP phosphotransferase | ATP + H+ + dGMP <-> ADP + dGDP | cytosol | 2.7.4.12, 2.7.4.8 | 1601_._12_._peg_._821 or 1601_._12_._peg_._821 | -
5-Hydroxyisourate amidohydrolase | H2O + 5-Hydroxyisourate -> H+ + 5-Hydroxy-2-oxo-4-ureido-2,5-dihydro-1H-imidazole-5-carboxylate | cytosol | 3.5.2.17 | 1601_._12_._peg_._1215 | -
rxn04457 | 5-Hydroxy-2-oxo-4-ureido-2,5-dihydro-1H-imidazole-5-carboxylate -> CO2 + (R)-Allantoin | cytosol | - | - | -
2'-Deoxyadenosine 5'-triphosphate:oxydized-thioredoxin 2'-oxidoreductase | ATP + trdrd -> H2O + dATP + trdox | cytosol | 1.17.4.2 | 1601_._12_._peg_._533 | -
2'-Deoxyguanosine 5'-monophosphate phosphohydrolase | H2O + dGMP -> Phosphate + Deoxyguanosine | cytosol | 3.1.3.5 | 1601_._12_._peg_._290 | -
ATP:deoxyguanosine 5'-phosphotransferase | ATP + Deoxyguanosine <-> ADP + H+ + dGMP | cytosol | 2.7.1.113 | ((1601_._12_._peg_._1016 or 1601_._12_._peg_._97) and (1601_._12_._peg_._1016 or 1601_._12_._peg_._97)) or (1601_._12_._peg_._1016 or 1601_._12_._peg_._97) | -
ATP:deoxyadenosine 5'-phosphotransferase | ATP + Deoxyadenosine <-> ADP + H+ + dAMP | cytosol | 2.7.1.76 | (1601_._12_._peg_._1016 or 1601_._12_._peg_._97) and (1601_._12_._peg_._1016 or 1601_._12_._peg_._97) | -
2'-Deoxyadenosine 5'-monophosphate phosphohydrolase | H2O + dAMP -> Phosphate + Deoxyadenosine | cytosol | 3.1.3.5 | 1601_._12_._peg_._290 | -

Genes: 1601_._12_._peg_._427, 1601_._12_._peg_._1594, 1601_._12_._peg_._2130, 1601_._12_._peg_._386, 1601_._12_._peg_._1670, 1601_._12_._peg_._606, 1601_._12_._peg_._1636, 1601_._12_._peg_._1104, 1601_._12_._peg_._290, 1601_._12_._peg_._533, 1601_._12_._peg_._1016, 1601_._12_._peg_._97, 1601_._12_._peg_._601, 1601_._12_._peg_._63, 1601_._12_._peg_._802, 1601_._12_._peg_._399, 1601_._12_._peg_._293, 1601_._12_._peg_._821, 1601_._12_._peg_._403, 1601_._12_._peg_._398, 1601_._12_._peg_._613, 1601_._12_._peg_._396, 1601_._12_._peg_._943, 1601_._12_._peg_._395, 1601_._12_._peg_._382, 1601_._12_._peg_._1379, 1601_._12_._peg_._1380, 1601_._12_._peg_._1381, 1601_._12_._peg_._543, 1601_._12_._peg_._175, 1601_._12_._peg_._2127, 1601_._12_._peg_._400, 1601_._12_._peg_._401, 1601_._12_._peg_._402, 1601_._12_._peg_._1775, 1601_._12_._peg_._1215, 1601_._12_._peg_._397